Metabolic pathways - Parathermosynechococcus lividus (part 3 of 5)
KEGG pathway slw01100
Organism: Parathermosynechococcus lividus (Prokaryotes > Bacteria > Cyanobacteriota > Parathermosynechococcus)
Projected from a reference pathway through KEGG orthologs, so not all of it need apply to this organism.

Tryptophan biosynthesis, chorismate => tryptophan (module M00023, partly present):
Step 2: Anthranilate <=> N-(5-Phospho-D-ribosyl)anthranilate. N-(5-Phospho-D-ribosyl)anthranilate + Diphosphate <=> Anthranilate + 5-Phospho-alpha-D-ribose 1-diphosphate (R01073, EC 2.4.2.18). Catalysed by anthranilate phosphoribosyltransferase: BRW62_02360.
Step 3: N-(5-Phospho-D-ribosyl)anthranilate <=> 1-(2-Carboxyphenylamino)-1-deoxy-D-ribulose 5-phosphate (R03509, EC 5.3.1.24). Catalysed by phosphoribosylanthranilate isomerase: BRW62_03725.
Step 4: 1-(2-Carboxyphenylamino)-1-deoxy-D-ribulose 5-phosphate <=> Indoleglycerol phosphate. 1-(2-Carboxyphenylamino)-1-deoxy-D-ribulose 5-phosphate <=> Indoleglycerol phosphate + CO2 + H2O (R03508, EC 4.1.1.48). Catalysed by indole-3-glycerol phosphate synthase: BRW62_01875.
Step 5: Indoleglycerol phosphate <=> L-Tryptophan. L-Serine + Indoleglycerol phosphate <=> L-Tryptophan + D-Glyceraldehyde 3-phosphate + H2O (R02722, EC 4.2.1.20). Catalysed by tryptophan synthase alpha chain: BRW62_09935; tryptophan synthase beta chain: BRW62_05335.

Riboflavin biosynthesis, plants and bacteria, GTP => riboflavin/FMN/FAD (module M00125, partly present):
Step 1: GTP <=> 2,5-Diamino-6-(5-phospho-D-ribosylamino)pyrimidin-4(3H)-one. GTP + 4 H2O <=> Formate + 2,5-Diamino-6-(5-phospho-D-ribosylamino)pyrimidin-4(3H)-one + 2 Orthophosphate (R00425, EC 3.5.4.25). Catalysed by 3,4-dihydroxy 2-butanone 4-phosphate synthase / GTP cyclohydrolase II: BRW62_07220.
Step 2: 2,5-Diamino-6-(5-phospho-D-ribosylamino)pyrimidin-4(3H)-one <=> 5-Amino-6-(5'-phosphoribosylamino)uracil. 2,5-Diamino-6-(5-phospho-D-ribosylamino)pyrimidin-4(3H)-one + H2O <=> 5-Amino-6-(5'-phosphoribosylamino)uracil + Ammonia (R03459, EC 3.5.4.26). Catalysed by diaminohydroxyphosphoribosylaminopyrimidine deaminase / 5-amino-6-(5-phosphoribosylamino)uracil reductase: BRW62_06360.
Step 3: 5-Amino-6-(5'-phosphoribosylamino)uracil <=> 5-Amino-6-(5'-phospho-D-ribitylamino)uracil. 5-Amino-6-(5'-phospho-D-ribitylamino)uracil + NADP+ <=> 5-Amino-6-(5'-phosphoribosylamino)uracil + NADPH + H+ (R03458, EC 1.1.1.193). Catalysed by diaminohydroxyphosphoribosylaminopyrimidine deaminase / 5-amino-6-(5-phosphoribosylamino)uracil reductase: BRW62_06360.
Step 4: 5-Amino-6-(5'-phospho-D-ribitylamino)uracil <=> 5-Amino-6-(1-D-ribitylamino)uracil. Reaction R07280. No gene is listed for this step.
Step 5: New starting compound: D-Ribulose 5-phosphate <=> L-3,4-Dihydroxybutan-2-one 4-phosphate. D-Ribulose 5-phosphate <=> L-3,4-Dihydroxybutan-2-one 4-phosphate + Formate (R07281, EC 4.1.99.12). Catalysed by 3,4-dihydroxy 2-butanone 4-phosphate synthase / GTP cyclohydrolase II: BRW62_07220.
Step 6: 5-Amino-6-(1-D-ribitylamino)uracil + L-3,4-Dihydroxybutan-2-one 4-phosphate <=> 6,7-Dimethyl-8-(D-ribityl)lumazine. 5-Amino-6-(1-D-ribitylamino)uracil + L-3,4-Dihydroxybutan-2-one 4-phosphate <=> 6,7-Dimethyl-8-(D-ribityl)lumazine + 2 H2O + Orthophosphate (R04457, EC 2.5.1.78). Catalysed by 6,7-dimethyl-8-ribityllumazine synthase: BRW62_06955.
Step 7: 6,7-Dimethyl-8-(D-ribityl)lumazine <=> Riboflavin. 2 6,7-Dimethyl-8-(D-ribityl)lumazine <=> Riboflavin + 5-Amino-6-(1-D-ribitylamino)uracil (R00066, EC 2.5.1.9). Catalysed by riboflavin synthase: BRW62_05985.
Step 8: Riboflavin <=> FMN. Reaction R00549. No gene is listed for this step.
Step 9: FMN <=> FAD. Reaction R00161. No gene is listed for this step.

Shikimate pathway, phosphoenolpyruvate + erythrose-4P => chorismate (module M00022, partly present):
Step 1: Phosphoenolpyruvate + D-Erythrose 4-phosphate <=> 2-Dehydro-3-deoxy-D-arabino-heptonate 7-phosphate. Phosphoenolpyruvate + D-Erythrose 4-phosphate + H2O <=> 2-Dehydro-3-deoxy-D-arabino-heptonate 7-phosphate + Orthophosphate (R01826, EC 2.5.1.54). Catalysed by 3-deoxy-7-phosphoheptulonate synthase: BRW62_01735.
Step 2: 2-Dehydro-3-deoxy-D-arabino-heptonate 7-phosphate <=> 3-Dehydroquinate. 2-Dehydro-3-deoxy-D-arabino-heptonate 7-phosphate <=> 3-Dehydroquinate + Orthophosphate (R03083, EC 4.2.3.4). Catalysed by 3-dehydroquinate synthase: BRW62_03760.
Step 3: 3-Dehydroquinate <=> 3-Dehydroshikimate. 3-Dehydroquinate <=> 3-Dehydroshikimate + H2O (R03084, EC 4.2.1.10). Catalysed by 3-dehydroquinate dehydratase II: BRW62_00925.
Step 4: 3-Dehydroshikimate <=> Shikimate. Reaction R02413. No gene is listed for this step.
Step 5: Shikimate <=> Shikimate 3-phosphate. ATP + Shikimate <=> ADP + Shikimate 3-phosphate (R02412, EC 2.7.1.71). Catalysed by shikimate kinase: BRW62_06510.
Step 6: Shikimate 3-phosphate <=> 5-O-(1-Carboxyvinyl)-3-phosphoshikimate. Phosphoenolpyruvate + Shikimate 3-phosphate <=> Orthophosphate + 5-O-(1-Carboxyvinyl)-3-phosphoshikimate (R03460, EC 2.5.1.19). Catalysed by 3-phosphoshikimate 1-carboxyvinyltransferase: BRW62_10930.
Step 7: 5-O-(1-Carboxyvinyl)-3-phosphoshikimate <=> Chorismate. Reaction R01714. No gene is listed for this step.

Methionine biosynthesis, aspartate => homoserine => methionine (module M00017, partly present):
Step 1: L-Aspartate <=> 4-Phospho-L-aspartate. Reaction R00480 (BRW62_05215), as in step 1 of module M00527.
Step 2: 4-Phospho-L-aspartate <=> L-Aspartate 4-semialdehyde. Reaction R02291 (BRW62_12010), as in step 2 of module M00527.
Step 3: L-Aspartate 4-semialdehyde <=> L-Homoserine. Reaction R01773 or R01775. No gene is listed for this step.
Step 4: L-Homoserine <=> O-Succinyl-L-homoserine. Reaction R01777. No gene is listed for this step.
Step 5: O-Succinyl-L-homoserine <=> L-Cystathionine. Reaction R03260. No gene is listed for this step.
Step 6: From the product of step 3: L-Homoserine <=> O-Phospho-L-homoserine. ATP + L-Homoserine <=> ADP + O-Phospho-L-homoserine (R01771, EC 2.7.1.39). Catalysed by homoserine kinase: BRW62_11790.
Step 7: O-Phospho-L-homoserine <=> L-Cystathionine. Reaction R13363. No gene is listed for this step.
Step 8: L-Cystathionine <=> L-Homocysteine. Reaction R01286. No gene is listed for this step.
Step 9: L-Homocysteine <=> L-Methionine. 5-Methyltetrahydrofolate + L-Homocysteine <=> Tetrahydrofolate + L-Methionine (R00946, EC 2.1.1.13). Catalysed by 5-methyltetrahydrofolate--homocysteine methyltransferase: BRW62_10735. Alternatively: 5-Methyltetrahydropteroyltri-L-glutamate + L-Homocysteine <=> Tetrahydropteroyltri-L-glutamate + L-Methionine (R04405, EC 2.1.1.14). Catalysed by 5-methyltetrahydropteroyltriglutamate--homocysteine methyltransferase: BRW62_05405.

Methylcitrate cycle (module M00982, partly present):
Step 1: Oxaloacetate + Propanoyl-CoA <=> 2-Methylcitrate. 2-Methylcitrate + CoA <=> Propanoyl-CoA + Oxaloacetate + H2O (R00931, EC 2.3.3.5). Catalysed by 2-methylcitrate synthase: BRW62_11435.
Step 2: 2-Methylcitrate <=> 2-Methyl-trans-aconitate. Reaction R11263. No gene is listed for this step.
Step 3: 2-Methyl-trans-aconitate <=> (Z)-But-2-ene-1,2,3-tricarboxylate. Reaction R11264. No gene is listed for this step.
Step 4: (Z)-But-2-ene-1,2,3-tricarboxylate <=> (2S,3R)-3-Hydroxybutane-1,2,3-tricarboxylate. (2S,3R)-3-Hydroxybutane-1,2,3-tricarboxylate <=> (Z)-But-2-ene-1,2,3-tricarboxylate + H2O (R04425, EC 4.2.1.99). Catalysed by aconitate hydratase 2 / 2-methylisocitrate dehydratase: BRW62_01565.
Step 5: (2S,3R)-3-Hydroxybutane-1,2,3-tricarboxylate <=> Succinate. Reaction R00409. No gene is listed for this step.
Step 6: Succinate <=> Fumarate. Reaction R02164 (BRW62_11020, BRW62_11830, BRW62_09475), as in step 8 of module M00009.
Step 7: Fumarate <=> (S)-Malate. Reaction R01082 (BRW62_00545), as in step 9 of module M00009.
Step 8: (S)-Malate <=> Oxaloacetate. Reaction R00342 (BRW62_08380), as in step 2 of module M00168.

Guanine ribonucleotide biosynthesis, IMP => GDP,GTP (module M00050, partly present):
Step 1: IMP <=> Xanthosine 5'-phosphate. IMP + NAD+ + H2O <=> Xanthosine 5'-phosphate + NADH + H+ (R01130, EC 1.1.1.205). Catalysed by IMP dehydrogenase: BRW62_05935.
Step 2: Xanthosine 5'-phosphate <=> GMP. ATP + Xanthosine 5'-phosphate + Ammonia <=> AMP + Diphosphate + GMP (R01230, EC 6.3.5.2). Catalysed by GMP synthase (glutamine-hydrolysing): BRW62_02505. Alternatively: ATP + Xanthosine 5'-phosphate + L-Glutamine + H2O <=> AMP + Diphosphate + GMP + L-Glutamate (R01231, EC 6.3.5.2). Catalysed by GMP synthase (glutamine-hydrolysing): BRW62_02505.
Step 3: GMP <=> GDP. Reaction R00332. No gene is listed for this step.
Step 4: GDP <=> GTP. ATP + GDP <=> ADP + GTP (R00330, EC 2.7.4.6). Catalysed by nucleoside-diphosphate kinase: BRW62_11340.

Deoxyribonucleotide biosynthesis, ADP/GDP/CDP/UDP => dATP/dGTP/dCTP/dUTP (module M00053, partly present):
Step 1: ADP <=> dADP. Reaction R02017. No gene is listed for this step.
Step 2: dADP <=> dATP. ATP + dADP <=> ADP + dATP (R01137, EC 2.7.4.6). Catalysed by nucleoside-diphosphate kinase: BRW62_11340.
Step 3: New starting compound: GDP <=> dGDP. Reaction R02019. No gene is listed for this step.
Step 4: dGDP <=> dGTP. ATP + dGDP <=> ADP + dGTP (R01857, EC 2.7.4.6). Catalysed by nucleoside-diphosphate kinase: BRW62_11340.
Step 5: New starting compound: CDP <=> dCDP. Reaction R02024. No gene is listed for this step.
Step 6: dCDP <=> dCTP. ATP + dCDP <=> ADP + dCTP (R02326, EC 2.7.4.6). Catalysed by nucleoside-diphosphate kinase: BRW62_11340.
Step 7: New starting compound: UDP <=> dUDP. Reaction R02018. No gene is listed for this step.
Step 8: dUDP <=> dUTP. ATP + dUDP <=> ADP + dUTP (R02331, EC 2.7.4.6). Catalysed by nucleoside-diphosphate kinase: BRW62_11340.

Fatty acid biosynthesis, initiation (module M00082, partly present):
Step 1: Acetyl-CoA <=> Malonyl-CoA. ATP + Acetyl-CoA + HCO3- <=> ADP + Orthophosphate + Malonyl-CoA (R00742, EC 6.4.1.2). Catalysed by acetyl-CoA carboxylase carboxyl transferase subunit alpha: BRW62_00120; acetyl-CoA carboxylase carboxyl transferase subunit beta: BRW62_02905; acetyl-CoA carboxylase biotin carboxyl carrier protein: BRW62_06805.
Step 2: Malonyl-CoA <=> Malonyl-[acyl-carrier protein]. Malonyl-CoA + Acyl-carrier protein <=> CoA + Malonyl-[acyl-carrier protein] (R01626, EC 2.3.1.39). Catalysed by [acyl-carrier-protein] S-malonyltransferase: BRW62_04635.
Step 3: From the substrate of step 1: Acetyl-CoA <=> Acetyl-[acyl-carrier protein]. Reaction R01624. No gene is listed for this step.
Step 4: Acetyl-[acyl-carrier protein] + Malonyl-[acyl-carrier protein] <=> Acetoacetyl-[acp]. Reaction R04355 (BRW62_06030), as in step 1 of module M00083.
- Alternative to steps 3-4: Acetyl-CoA + Malonyl-[acyl-carrier protein] <=> Acetoacetyl-[acp]. Acetyl-CoA + Malonyl-[acyl-carrier protein] <=> Acetoacetyl-[acp] + CoA + CO2 (R10707, EC 2.3.1.180). Catalysed by 3-oxoacyl-[acyl-carrier-protein] synthase III: BRW62_09800.

Molybdenum cofactor biosynthesis, GTP => molybdenum cofactor (module M00880, partly present):
Step 1: GTP <=> (8S)-3',8-Cyclo-7,8-dihydroguanosine 5'-triphosphate. GTP + S-Adenosyl-L-methionine + Reduced acceptor <=> (8S)-3',8-Cyclo-7,8-dihydroguanosine 5'-triphosphate + 5'-Deoxyadenosine + L-Methionine + Acceptor (R09394, EC 4.1.99.22). Catalysed by GTP 3',8-cyclase: BRW62_07690.
Step 2: (8S)-3',8-Cyclo-7,8-dihydroguanosine 5'-triphosphate <=> Precursor Z. (8S)-3',8-Cyclo-7,8-dihydroguanosine 5'-triphosphate + H2O <=> Precursor Z + Diphosphate (R11372, EC 4.6.1.17). Catalysed by cyclic pyranopterin monophosphate synthase: BRW62_01640.
Step 3: Precursor Z <=> Molybdopterin. Precursor Z + 2 Thiocarboxy-[sulfur-carrier protein] <=> Molybdopterin + 2 Sulfur-carrier protein (R09395, EC 2.8.1.12). Catalysed by molybdopterin synthase catalytic subunit: BRW62_01650.
Step 4: Molybdopterin <=> Adenylated molybdopterin. Reaction R09726. No gene is listed for this step.
Step 5: Adenylated molybdopterin <=> Molybdoenzyme molybdenum cofactor. Adenylated molybdopterin + Molybdate <=> Molybdoenzyme molybdenum cofactor + AMP + H2O (R09735, EC 2.10.1.1). Catalysed by molybdopterin molybdotransferase: BRW62_01730.

Adenine ribonucleotide degradation, AMP => Urate (module M00958, partly present):
Step 1: AMP <=> IMP. Reaction R00181. No gene is listed for this step.
Step 2: IMP <=> Inosine. IMP + H2O <=> Inosine + Orthophosphate (R01126, EC 3.1.3.5). Catalysed by 5'-nucleotidase: BRW62_11795; 5'/3'-nucleotidase: BRW62_08955.
Step 3: From the substrate of step 1: AMP <=> Adenosine. AMP + H2O <=> Adenosine + Orthophosphate (R00183, EC 3.1.3.5). Catalysed by 5'-nucleotidase: BRW62_11795; 5'/3'-nucleotidase: BRW62_08955.
Step 4: Adenosine <=> Inosine. Adenosine + H2O <=> Inosine + Ammonia (R01560, EC 3.5.4.4). Catalysed by adenosine deaminase: BRW62_00735; purine-nucleoside/S-methyl-5'-thioadenosine phosphorylase / adenosine deaminase: BRW62_08170.
Step 5: Inosine <=> Hypoxanthine. Inosine + Orthophosphate <=> Hypoxanthine + alpha-D-Ribose 1-phosphate (R01863, EC 2.4.2.1). Catalysed by purine-nucleoside/S-methyl-5'-thioadenosine phosphorylase / adenosine deaminase: BRW62_08170.
Step 6: Hypoxanthine <=> Xanthine. Reaction R01768 or R01769. No gene is listed for this step.
Step 7: Xanthine <=> Urate. Reaction R02103 or R02107. No gene is listed for this step.

UDP-MurNAc biosynthesis, Fru-6P => UDP-MurNAc (module M00995, partly present):
Step 1: D-Fructose 6-phosphate <=> D-Glucosamine 6-phosphate. L-Glutamine + D-Fructose 6-phosphate <=> L-Glutamate + D-Glucosamine 6-phosphate (R00768, EC 2.6.1.16). Catalysed by glutamine---fructose-6-phosphate transaminase (isomerizing): BRW62_02245.
Step 2: D-Glucosamine 6-phosphate <=> alpha-D-Glucosamine 1-phosphate. Reaction R02060. No gene is listed for this step.
Step 3: alpha-D-Glucosamine 1-phosphate <=> N-Acetyl-alpha-D-glucosamine 1-phosphate. Reaction R05332. No gene is listed for this step.
Step 4: N-Acetyl-alpha-D-glucosamine 1-phosphate <=> UDP-N-acetyl-alpha-D-glucosamine. Reaction R00416. No gene is listed for this step.
Step 5: UDP-N-acetyl-alpha-D-glucosamine <=> UDP-N-acetyl-3-(1-carboxyvinyl)-D-glucosamine. Phosphoenolpyruvate + UDP-N-acetyl-alpha-D-glucosamine <=> UDP-N-acetyl-3-(1-carboxyvinyl)-D-glucosamine + Orthophosphate (R00660, EC 2.5.1.7). Catalysed by UDP-N-acetylglucosamine 1-carboxyvinyltransferase: BRW62_07290.
Step 6: UDP-N-acetyl-3-(1-carboxyvinyl)-D-glucosamine <=> UDP-N-acetylmuramate. UDP-N-acetylmuramate + NAD+ <=> UDP-N-acetyl-3-(1-carboxyvinyl)-D-glucosamine + NADH + H+ (R03191, EC 1.3.1.98). Catalysed by UDP-N-acetylmuramate dehydrogenase: BRW62_03700. Alternatively: UDP-N-acetylmuramate + NADP+ <=> UDP-N-acetyl-3-(1-carboxyvinyl)-D-glucosamine + NADPH + H+ (R03192, EC 1.3.1.98). Catalysed by UDP-N-acetylmuramate dehydrogenase: BRW62_03700.

Phenylalanine biosynthesis, chorismate => phenylpyruvate => phenylalanine (module M00024, partly present):
Step 1: Chorismate <=> Prephenate (R01715, EC 5.4.99.5). Catalysed by chorismate mutase: BRW62_00640.
Step 2: Prephenate <=> Phenylpyruvate. Prephenate <=> Phenylpyruvate + H2O + CO2 (R01373, EC 4.2.1.51). Catalysed by prephenate dehydratase: BRW62_01615.
Step 3: Phenylpyruvate <=> L-Phenylalanine. L-Phenylalanine + 2-Oxoglutarate <=> Phenylpyruvate + L-Glutamate (R00694, EC 2.6.1.1, 2.6.1.9). Catalysed by aspartate aminotransferase: BRW62_04585; histidinol-phosphate aminotransferase: BRW62_08905.

Methionine degradation (module M00035, partly present):
Step 1: L-Methionine <=> S-Adenosyl-L-methionine. Orthophosphate + Diphosphate + S-Adenosyl-L-methionine <=> ATP + L-Methionine + H2O (R00177, EC 2.5.1.6). Catalysed by S-adenosylmethionine synthetase: BRW62_11160.
Step 2: S-Adenosyl-L-methionine <=> S-Adenosyl-L-homocysteine. S-Adenosyl-L-methionine + DNA cytosine <=> S-Adenosyl-L-homocysteine + 5-Methylcytosine in DNA (R04858, EC 2.1.1.37). Catalysed by DNA (cytosine-5)-methyltransferase 1: BRW62_04550.
Step 3: S-Adenosyl-L-homocysteine <=> L-Homocysteine. S-Adenosyl-L-homocysteine + H2O <=> Adenosine + L-Homocysteine (R00192, EC 3.13.2.1). Catalysed by adenosylhomocysteinase: BRW62_03360.
Step 4: L-Serine + L-Homocysteine <=> L-Cystathionine. Reaction R01290. No gene is listed for this step.

Adenine ribonucleotide biosynthesis, IMP => ADP,ATP (module M00049, partly present):
Step 1: IMP <=> N6-(1,2-Dicarboxyethyl)-AMP. Reaction R01135. No gene is listed for this step.
Step 2: N6-(1,2-Dicarboxyethyl)-AMP <=> AMP. N6-(1,2-Dicarboxyethyl)-AMP <=> Fumarate + AMP (R01083, EC 4.3.2.2). Catalysed by adenylosuccinate lyase: BRW62_07960.
Step 3: AMP <=> ADP. ATP + AMP <=> 2 ADP (R00127, EC 2.7.4.3). Catalysed by adenylate kinase: BRW62_00300.
Step 4: ADP <=> ATP. ATP + NDP <=> ADP + Nucleoside triphosphate (R00331, EC 2.7.4.6). Catalysed by nucleoside-diphosphate kinase: BRW62_11340.

C1-unit interconversion, prokaryotes (module M00140, partly present):
Step 1: Tetrahydrofolate <=> 5,10-Methylenetetrahydrofolate. 5,10-Methylenetetrahydrofolate + Glycine + H2O <=> Tetrahydrofolate + L-Serine (R00945, EC 2.1.2.1). Catalysed by glycine hydroxymethyltransferase: glyA (BRW62_04845).
Step 2: 5,10-Methylenetetrahydrofolate <=> 5,10-Methenyltetrahydrofolate. 5,10-Methylenetetrahydrofolate + NADP+ <=> 5,10-Methenyltetrahydrofolate + NADPH (R01220, EC 1.5.1.5). Catalysed by methylenetetrahydrofolate dehydrogenase (NADP+) / methenyltetrahydrofolate cyclohydrolase: BRW62_03280.
Step 3: 5,10-Methenyltetrahydrofolate <=> 10-Formyltetrahydrofolate. 5,10-Methenyltetrahydrofolate + H2O <=> 10-Formyltetrahydrofolate + H+ (R01655, EC 3.5.4.9). Catalysed by methylenetetrahydrofolate dehydrogenase (NADP+) / methenyltetrahydrofolate cyclohydrolase: BRW62_03280.
Step 4: 10-Formyltetrahydrofolate <=> Tetrahydrofolate. Reaction R00943. No gene is listed for this step.

Pantothenate biosynthesis, valine/L-aspartate => pantothenate (module M00119, partly present):
Step 1: L-Valine <=> 3-Methyl-2-oxobutanoic acid. Reaction R01214 (BRW62_07830), as in step 5 of module M00019.
Step 2: 3-Methyl-2-oxobutanoic acid <=> 2-Dehydropantoate. 5,10-Methylenetetrahydrofolate + 3-Methyl-2-oxobutanoic acid + H2O <=> Tetrahydrofolate + 2-Dehydropantoate (R01226, EC 2.1.2.11). Catalysed by 3-methyl-2-oxobutanoate hydroxymethyltransferase: BRW62_05245.
Step 3: 2-Dehydropantoate <=> (R)-Pantoate. Reaction R02472. No gene is listed for this step.
Step 4: New starting compound: L-Aspartate <=> beta-Alanine. Reaction R00489. No gene is listed for this step.
Step 5: (R)-Pantoate + beta-Alanine <=> Pantothenate. ATP + (R)-Pantoate + beta-Alanine <=> AMP + Diphosphate + Pantothenate (R02473, EC 6.3.2.1). Catalysed by pantoate ligase / CMP/dCMP kinase: BRW62_09420.

Isoleucine biosynthesis, pyruvate => 2-oxobutanoate (module M00535, partly present):
Step 1: Pyruvate <=> (R)-2-Methylmalate. Reaction R07399. No gene is listed for this step.
Step 2: (R)-2-Methylmalate <=> 2-Methylmaleate. (R)-2-Methylmalate <=> 2-Methylmaleate + H2O (R03896, EC 4.2.1.35). Catalysed by 3-isopropylmalate/(R)-2-methylmalate dehydratase large subunit: BRW62_08550; 3-isopropylmalate/(R)-2-methylmalate dehydratase small subunit: BRW62_05230.
Step 3: 2-Methylmaleate <=> D-erythro-3-Methylmalate. 2-Methylmaleate + H2O <=> D-erythro-3-Methylmalate (R03898, EC 4.2.1.35). Catalysed by 3-isopropylmalate/(R)-2-methylmalate dehydratase large subunit: BRW62_08550; 3-isopropylmalate/(R)-2-methylmalate dehydratase small subunit: BRW62_05230.
Step 4: D-erythro-3-Methylmalate <=> 2-Oxobutanoate. 2-Oxobutanoate + CO2 + NADH + H+ <=> D-erythro-3-Methylmalate + NAD+ (R00994, EC 1.1.1.85). Catalysed by 3-isopropylmalate dehydrogenase: BRW62_00155.

Glycine cleavage system (module M00621, partly present):
Step 1: Glycine + Lipoylprotein <=> [Protein]-S8-aminomethyldihydrolipoyllysine + CO2. Reaction R03425. No gene is listed for this step.
Step 2: [Protein]-S8-aminomethyldihydrolipoyllysine + Tetrahydrofolate <=> Dihydrolipoylprotein + 5,10-Methylenetetrahydrofolate + Ammonia (R04125, EC 2.1.2.10). Catalysed by glycine cleavage system T protein (aminomethyltransferase): BRW62_03855.
Step 3: Dihydrolipoylprotein <=> Lipoylprotein. Dihydrolipoylprotein + NAD+ <=> Lipoylprotein + NADH + H+ (R03815, EC 1.8.1.4). Catalysed by dihydrolipoyl dehydrogenase: BRW62_07545.
Step 4: From the substrate of step 2: Glycine + Tetrahydrofolate <=> Ammonia + 5,10-Methylenetetrahydrofolate. Glycine + Tetrahydrofolate + NAD+ <=> 5,10-Methylenetetrahydrofolate + Ammonia + CO2 + NADH + H+ (R01221, EC 1.4.1.27). Catalysed by dihydrolipoyl dehydrogenase: BRW62_07545; glycine cleavage system T protein (aminomethyltransferase): BRW62_03855; glycine cleavage system H protein: BRW62_02155.

Thiamine biosynthesis, archaea, AIR (+ NAD+) => TMP/TPP (module M00896, partly present):
Step 1: Glycine + NAD+ <=> ADP-5-ethyl-4-methylthiazole-2-carboxylate. Reaction R12026. No gene is listed for this step.
Step 2: ADP-5-ethyl-4-methylthiazole-2-carboxylate <=> 2-(2-Carboxy-4-methylthiazol-5-yl)ethyl phosphate. Reaction R10711. No gene is listed for this step.
Step 3: New starting compound: Aminoimidazole ribotide <=> 4-Amino-2-methyl-5-(phosphooxymethyl)pyrimidine. Aminoimidazole ribotide + S-Adenosyl-L-methionine <=> 4-Amino-2-methyl-5-(phosphooxymethyl)pyrimidine + 5'-Deoxyadenosine + L-Methionine + Formate + CO (R03472, EC 4.1.99.17). Catalysed by phosphomethylpyrimidine synthase: BRW62_06180.
Step 4: 4-Amino-2-methyl-5-(phosphooxymethyl)pyrimidine <=> 4-Amino-5-hydroxymethyl-2-methylpyrimidine diphosphate. Reaction R04509. No gene is listed for this step.
Step 5: 4-Amino-5-hydroxymethyl-2-methylpyrimidine diphosphate + 2-(2-Carboxy-4-methylthiazol-5-yl)ethyl phosphate <=> Thiamin monophosphate. 4-Amino-5-hydroxymethyl-2-methylpyrimidine diphosphate + 2-(2-Carboxy-4-methylthiazol-5-yl)ethyl phosphate <=> Thiamin monophosphate + Diphosphate + CO2 (R10712, EC 2.5.1.3). Catalysed by thiamine-phosphate pyrophosphorylase: BRW62_10300.
Step 6: Thiamin monophosphate <=> Thiamin diphosphate. ATP + Thiamin monophosphate <=> ADP + Thiamin diphosphate (R00617, EC 2.7.4.16). Catalysed by thiamine-monophosphate kinase: BRW62_11515.

Glycogen degradation, glycogen => glucose-6P (module M00855, partly present):
Step 1: Starch <=> D-Glucose 1-phosphate. Starch + Orthophosphate <=> Amylose + D-Glucose 1-phosphate (R02111, EC 2.4.1.1). Catalysed by glycogen phosphorylase: BRW62_02275, BRW62_04055, BRW62_10565; 4-alpha-glucanotransferase: BRW62_05540.
Step 2: D-Glucose 1-phosphate <=> D-Glucose 6-phosphate (R08639, EC 5.4.2.2). Catalysed by phosphoglucomutase: BRW62_04700.

Guanine ribonucleotide degradation, GMP => Urate (module M00959, partly present):
Step 1: GMP <=> Guanosine. GMP + H2O <=> Guanosine + Orthophosphate (R01227, EC 3.1.3.5). Catalysed by 5'-nucleotidase: BRW62_11795; 5'/3'-nucleotidase: BRW62_08955.
Step 2: Guanosine <=> Guanine. Guanosine + Orthophosphate <=> Guanine + alpha-D-Ribose 1-phosphate (R02147, EC 2.4.2.1). Catalysed by purine-nucleoside/S-methyl-5'-thioadenosine phosphorylase / adenosine deaminase: BRW62_08170.
Step 3: Guanine <=> Xanthine. Reaction R01676. No gene is listed for this step.
Step 4: Xanthine <=> Urate. Reaction R02103 or R02107. No gene is listed for this step.

Further reactions:
- 3-Oxopropanoate <=> 3-Hydroxypropanoate. 3-Hydroxypropanoate + NADP+ <=> 3-Oxopropanoate + NADPH + H+ (R09289, EC 1.1.1.-). Catalysed by 3-hydroxy acid dehydrogenase / malonic semialdehyde reductase: BRW62_03205.
- trans,trans-Farnesyl diphosphate <=> Presqualene diphosphate. 2 trans,trans-Farnesyl diphosphate <=> Diphosphate + Presqualene diphosphate (R00702, EC 2.5.1.21). Catalysed by farnesyl-diphosphate farnesyltransferase: BRW62_04760.
- Presqualene diphosphate <=> Squalene. Presqualene diphosphate + NADPH + H+ <=> Diphosphate + Squalene + NADP+ (R02872, EC 2.5.1.21). Catalysed by farnesyl-diphosphate farnesyltransferase: BRW62_04760.
- Acetaldehyde <=> Acetyl-CoA. Acetaldehyde + CoA + NAD+ <=> Acetyl-CoA + NADH + H+ (R00228, EC 1.2.1.10). Catalysed by acetaldehyde dehydrogenase / alcohol dehydrogenase: BRW62_11895.
- Pyruvate <=> Phosphoenolpyruvate. ATP + Pyruvate + H2O <=> AMP + Phosphoenolpyruvate + Orthophosphate (R00199, EC 2.7.9.2). Catalysed by pyruvate, water dikinase: BRW62_03675, BRW62_09500.
- 7,8-Dihydroneopterin <=> 6-(Hydroxymethyl)-7,8-dihydropterin. 7,8-Dihydroneopterin <=> Glycolaldehyde + 6-(Hydroxymethyl)-7,8-dihydropterin (R03504, EC 4.1.2.25). Catalysed by 7,8-dihydroneopterin aldolase/epimerase/oxygenase: BRW62_03865.
- 6-(Hydroxymethyl)-7,8-dihydropterin <=> Dihydropteroate. 6-(Hydroxymethyl)-7,8-dihydropterin + 4-Aminobenzoate <=> Dihydropteroate + H2O (R03066, EC 2.5.1.15). Catalysed by dihydropteroate synthase: BRW62_03145.
- 6-Hydroxymethyl-7,8-dihydropterin diphosphate <=> Dihydropteroate. 6-Hydroxymethyl-7,8-dihydropterin diphosphate + 4-Aminobenzoate <=> Diphosphate + Dihydropteroate (R03067, EC 2.5.1.15). Catalysed by dihydropteroate synthase: BRW62_03145.
- Dihydropteroate <=> Dihydrofolate. ATP + Dihydropteroate + L-Glutamate <=> ADP + Orthophosphate + Dihydrofolate (R02237, EC 6.3.2.12, 6.3.2.17). Catalysed by dihydrofolate synthase / folylpolyglutamate synthase: BRW62_07700.
- 5'-Methylthioadenosine <=> S-Methyl-5-thio-D-ribose 1-phosphate. 5'-Methylthioadenosine + Orthophosphate <=> Adenine + S-Methyl-5-thio-D-ribose 1-phosphate (R01402, EC 2.4.2.28). Catalysed by 5'-methylthioadenosine phosphorylase: BRW62_09225; purine-nucleoside/S-methyl-5'-thioadenosine phosphorylase / adenosine deaminase: BRW62_08170.
- S-Methyl-5-thio-D-ribose 1-phosphate <=> S-Methyl-5-thio-D-ribulose 1-phosphate (R04420, EC 5.3.1.23). Catalysed by methylthioribose-1-phosphate isomerase: BRW62_06995.
- 2-Methyl-6-phytylquinol <=> 2,3-Dimethyl-5-phytylquinol. 2-Methyl-6-phytylquinol + S-Adenosyl-L-methionine <=> 2,3-Dimethyl-5-phytylquinol + S-Adenosyl-L-homocysteine (R07501, EC 2.1.1.295). Catalysed by MPBQ/MSBQ methyltransferase: BRW62_05420.
- 6-Geranylgeranyl-2-methylbenzene-1,4-diol <=> 6-Geranylgeranyl-2,3-dimethylbenzene-1,4-diol. S-Adenosyl-L-methionine + 6-Geranylgeranyl-2-methylbenzene-1,4-diol <=> S-Adenosyl-L-homocysteine + 6-Geranylgeranyl-2,3-dimethylbenzene-1,4-diol (R10710, EC 2.1.1.295). Catalysed by MPBQ/MSBQ methyltransferase: BRW62_05420.
- 15-cis-Phytoene <=> 15,9'-dicis-Phytofluene. 15-cis-Phytoene + Plastoquinone <=> 15,9'-dicis-Phytofluene + Plastoquinol (R09653, EC 1.3.5.5). Catalysed by 15-cis-phytoene desaturase: BRW62_02990.
- 15,9'-dicis-Phytofluene <=> 9,15,9'-tricis-zeta-Carotene. 15,9'-dicis-Phytofluene + Plastoquinone <=> 9,15,9'-tricis-zeta-Carotene + Plastoquinol (R09654, EC 1.3.5.5). Catalysed by 15-cis-phytoene desaturase: BRW62_02990.
- 9,15,9'-tricis-zeta-Carotene <=> 9,9'-dicis-zeta-Carotene (R09655, EC 5.2.1.12). Catalysed by zeta-carotene isomerase: BRW62_09130.
- 9,9'-dicis-zeta-Carotene <=> 7,9,9'-tricis-Neurosporene. 9,9'-dicis-zeta-Carotene + Quinone <=> 7,9,9'-tricis-Neurosporene + Hydroquinone (R09656, EC 1.3.5.6). Catalysed by zeta-carotene desaturase: BRW62_02590.
- 7,9,9'-tricis-Neurosporene <=> 7,9,7',9'-tetracis-Lycopene. 7,9,9'-tricis-Neurosporene + Quinone <=> 7,9,7',9'-tetracis-Lycopene + Hydroquinone (R09658, EC 1.3.5.6). Catalysed by zeta-carotene desaturase: BRW62_02590.
- all-trans-Phytofluene <=> all-trans-zeta-Carotene. all-trans-Phytofluene + Acceptor <=> all-trans-zeta-Carotene + Reduced acceptor (R04787, EC 1.3.5.5). Catalysed by 15-cis-phytoene desaturase: BRW62_02990.
- all-trans-zeta-Carotene <=> all-trans-Neurosporene. all-trans-zeta-Carotene + Reduced acceptor + Oxygen <=> all-trans-Neurosporene + 2 H2O + Acceptor (R04798, EC 1.3.5.6). Catalysed by zeta-carotene desaturase: BRW62_02590.
- all-trans-Neurosporene <=> Lycopene. all-trans-Neurosporene + Reduced acceptor + Oxygen <=> Lycopene + Acceptor + 2 H2O (R04800, EC 1.3.5.6). Catalysed by zeta-carotene desaturase: BRW62_02590.
- trans-Anhydromevalonate 5-phosphate <=> Isopentenyl phosphate. trans-Anhydromevalonate 5-phosphate <=> Isopentenyl phosphate + CO2 (R12895, EC 4.1.1.126). Catalysed by flavin prenyltransferase: BRW62_08215.
- D-Fructose 6-phosphate <=> D-Fructose 1,6-bisphosphate. ATP + D-Fructose 6-phosphate <=> ADP + D-Fructose 1,6-bisphosphate (R00756, EC 2.7.1.11). Catalysed by ATP-dependent phosphofructokinase / diphosphate-dependent phosphofructokinase: BRW62_07190.
- Dolichyl phosphate D-mannose + [Protein]-L-serine <=> (Man)1 (Ser/Thr)1. Dolichyl phosphate D-mannose + [Protein]-L-serine <=> Dolichyl phosphate + G13027 (R07620, EC 2.4.1.109). Catalysed by dolichyl-phosphate-mannose-protein mannosyltransferase: BRW62_00965.
- 5-Oxopentanoate <=> Glutarate. 5-Oxopentanoate + NAD+ + H2O <=> Glutarate + NADH + H+ (R02401, EC 1.2.1.20). Catalysed by succinate-semialdehyde dehydrogenase / glutarate-semialdehyde dehydrogenase: BRW62_04380.
- UDP-N-acetyl-alpha-D-glucosamine <=> UDP-3-O-(3-hydroxytetradecanoyl)-N-acetylglucosamine. (3R)-3-Hydroxytetradecanoyl-[acyl-carrier protein] + UDP-N-acetyl-alpha-D-glucosamine <=> Acyl-carrier protein + UDP-3-O-(3-hydroxytetradecanoyl)-N-acetylglucosamine (R04567, EC 2.3.1.129). Catalysed by UDP-N-acetylglucosamine acyltransferase: BRW62_05505, BRW62_06755.
- UDP-3-O-(3-hydroxytetradecanoyl)-N-acetylglucosamine <=> UDP-3-O-(3-hydroxytetradecanoyl)-D-glucosamine. UDP-3-O-(3-hydroxytetradecanoyl)-N-acetylglucosamine + H2O <=> UDP-3-O-(3-hydroxytetradecanoyl)-D-glucosamine + Acetate (R04587, EC 3.5.1.108). Catalysed by UDP-3-O-[3-hydroxymyristoyl] N-acetylglucosamine deacetylase: BRW62_06745.
- UDP-3-O-(3-hydroxytetradecanoyl)-D-glucosamine <=> UDP-2,3-bis(3-hydroxytetradecanoyl)glucosamine. UDP-3-O-(3-hydroxytetradecanoyl)-D-glucosamine + (3R)-3-Hydroxytetradecanoyl-[acyl-carrier protein] <=> UDP-2,3-bis(3-hydroxytetradecanoyl)glucosamine + Acyl-carrier protein (R04550, EC 2.3.1.191). Catalysed by UDP-3-O-[3-hydroxymyristoyl] glucosamine N-acyltransferase: BRW62_10055.
- UDP-2,3-bis(3-hydroxytetradecanoyl)glucosamine + Lipid X <=> Lipid A disaccharide. UDP-2,3-bis(3-hydroxytetradecanoyl)glucosamine + Lipid X <=> UDP + Lipid A disaccharide (R04606, EC 2.4.1.182). Catalysed by lipid-A-disaccharide synthase: BRW62_00410.
- D-Ribulose 1,5-bisphosphate <=> 2-Phosphoglycolate + 3-Phospho-D-glycerate. D-Ribulose 1,5-bisphosphate + Oxygen <=> 3-Phospho-D-glycerate + 2-Phosphoglycolate (R03140, EC 4.1.1.39). Catalysed by ribulose-bisphosphate carboxylase large chain: BRW62_07795; ribulose-bisphosphate carboxylase small chain: BRW62_07805.
- 2-Phosphoglycolate <=> Glycolate. 2-Phosphoglycolate + H2O <=> Glycolate + Orthophosphate (R01334, EC 3.1.3.18). Catalysed by phosphoglycolate phosphatase: BRW62_00990.
- Glycolate + Oxygen <=> Glyoxylate + Hydrogen peroxide (R00475, EC 1.1.3.15). Catalysed by glycolate dehydrogenase FAD-linked subunit: BRW62_06690; glycolate dehydrogenase FAD-binding subunit: BRW62_06785; glycolate dehydrogenase iron-sulfur subunit: BRW62_06790.
- 1-Deoxy-D-xylulose 5-phosphate + Iminoglycine + Thiocarboxy-[sulfur-carrier protein] <=> 2-[(2R,5Z)-2-Carboxy-4-methylthiazol-5(2H)-ylidene]ethyl phosphate. 1-Deoxy-D-xylulose 5-phosphate + Iminoglycine + Thiocarboxy-[sulfur-carrier protein] <=> 2-[(2R,5Z)-2-Carboxy-4-methylthiazol-5(2H)-ylidene]ethyl phosphate + Sulfur-carrier protein + 2 H2O (R10247, EC 2.8.1.10). Catalysed by thiazole synthase: BRW62_08480.
- Chorismate <=> 4-Hydroxybenzoate. 4-Hydroxybenzoate + Pyruvate <=> Chorismate (R01302, EC 4.1.3.40). Catalysed by chorismate lyase: BRW62_06045.
- 4-Hydroxy-3-polyprenylbenzoate <=> 2-Polyprenylphenol. 2-Polyprenylphenol + CO2 <=> 4-Hydroxy-3-polyprenylbenzoate (R04985, EC 4.1.1.98). Catalysed by 4-hydroxy-3-polyprenylbenzoate decarboxylase: BRW62_05515; flavin prenyltransferase: BRW62_08215.
- 2-Polyprenyl-6-methoxyphenol <=> 2-Methoxy-6-all-trans-polyprenyl-1,4-benzoquinol. 2-Polyprenyl-6-methoxyphenol + Oxygen <=> 2-Methoxy-6-all-trans-polyprenyl-1,4-benzoquinol + H2O (R12658, EC 1.14.13.-). Catalysed by 2-octaprenyl-6-methoxyphenol hydroxylase: BRW62_02995, BRW62_05425.
- Xylitol <=> D-Xylulose. Xylitol + NAD+ <=> D-Xylulose + NADH + H+ (R01896, EC 1.1.1.14). Catalysed by L-iditol 2-dehydrogenase: BRW62_04610, BRW62_10855.
- N-Succinyl-2-L-amino-6-oxoheptanedioate <=> N-Succinyl-LL-2,6-diaminoheptanedioate. N-Succinyl-LL-2,6-diaminoheptanedioate + 2-Oxoglutarate <=> N-Succinyl-2-L-amino-6-oxoheptanedioate + L-Glutamate (R04475, EC 2.6.1.17). Catalysed by acetylornithine/N-succinyldiaminopimelate aminotransferase: BRW62_01080.
- L-Leucine <=> 4-Methyl-2-oxopentanoate. L-Leucine + 2-Oxoglutarate <=> 4-Methyl-2-oxopentanoate + L-Glutamate (R01090, EC 2.6.1.42). Catalysed by branched-chain amino acid aminotransferase: BRW62_07830.
- Oxaloacetate <=> L-Aspartate. L-Aspartate + 2-Oxoglutarate <=> Oxaloacetate + L-Glutamate (R00355, EC 2.6.1.1). Catalysed by aspartate aminotransferase: BRW62_04585.
- Anthraniloyl-CoA <=> 2-Methylquinolin-4-ol. Anthraniloyl-CoA + 2 Malonyl-CoA <=> 2-Methylquinolin-4-ol + 3 CO2 + 3 CoA (R12049, EC 2.3.1.-). Catalysed by acyl carrier protein: BRW62_05040.
- Indoleglycerol phosphate <=> Indole. Indoleglycerol phosphate <=> Indole + D-Glyceraldehyde 3-phosphate (R02340, EC 4.2.1.20). Catalysed by tryptophan synthase alpha chain: BRW62_09935; tryptophan synthase beta chain: BRW62_05335.
